KERATAN SULFATE SYNTHESIS in an organism or community that the file does not name
Subsystem of Reduced_model_CF_ZeLa_P2_Bio147 (LewisLabUCSD/iCHO3K), a genome-scale metabolic model of an organism or community that the file does not name. It holds 59 reactions and 23 genes.

- 2 udpgalactose + core4 g -> 2 H+ + 2 udp c9h11n2o12p2 + keratan sulfate ii biosynthesis, precursor 1 in the Golgi apparatus. beta-N-acetylglucosaminylglycopeptide beta-1,4-galactosyltransferase, Golgi, encoded by B4galt5 or B4galt1 or B4galt3 or B4galt2 or B4galt4.
- cmp-n-acetylneuraminate + keratan sulfate ii biosynthesis, precursor 1 -> H+ + cmp c9h12n3o8p + keratan sulfate ii boisynthesis, precursor 2 in the Golgi apparatus. beta-galactoside alpha-2,3-sialyltransferase, encoded by St3gal4 or LOC100754088 or St3gal2 or LOC113830741.
- udp-n-acetyl-d-glucosamine + keratan sulfate ii boisynthesis, precursor 2 -> H+ + udp c9h11n2o12p2 + keratan sulfate ii biosynthesis, precursor 3 in the Golgi apparatus. N-acetyllactosaminide beta-1,3-N-acetylglucosaminyltransferase, Golgi apparatus, encoded by B3gnt2 or B3gnt4 or B4gat1 or B3gnt7 or B3gntl1 or B3gnt3 or B3gnt8 or B3gnt9.
- udpgalactose + keratan sulfate ii biosynthesis, precursor 3 -> H+ + udp c9h11n2o12p2 + keratan sulfate ii biosynthesis, precursor 4 in the Golgi apparatus. beta-N-acetylglucosaminylglycopeptide beta-1,4-galactosyltransferase, Golgi, encoded by B4galt5 or B4galt1 or B4galt3 or B4galt2 or B4galt4.
- udp-n-acetyl-d-glucosamine + keratan sulfate ii biosynthesis, precursor 4 -> H+ + udp c9h11n2o12p2 + keratan sulfate ii biosynthesis, precursor 5 in the Golgi apparatus. N-acetyllactosaminide beta-1,3-N-acetylglucosaminyltransferase, Golgi apparatus, encoded by B3gnt2 or B3gnt4 or B4gat1 or B3gnt7 or B3gntl1 or B3gnt3 or B3gnt8 or B3gnt9.
- keratan sulfate ii biosynthesis, precursor 5 + 3'-phosphoadenosine 5'-phosphosulfate; (2r,3s,4r,5r)-5-(6-amino-9h-purin-9-yl)-4-hydroxy-2-({[(sulfonatooxy)phosphinato]oxy}methyl)oxolan-3-yl phosphate -> H+ + keratan sulfate ii biosynthesis, precursor 6 + adenosine 3',5'-bismonophosphate in the Golgi apparatus. galactose/N-acetylglucosamine 6-O-sulfotransferase, Golgi apparatus, encoded by Chst2 or Chst4 or Chst6.
- udpgalactose + keratan sulfate ii biosynthesis, precursor 6 -> H+ + udp c9h11n2o12p2 + keratan sulfate ii biosynthesis, precursor 7 in the Golgi apparatus. beta-N-acetylglucosaminylglycopeptide beta-1,4-galactosyltransferase, Golgi, encoded by B4galt5 or B4galt1 or B4galt3 or B4galt2 or B4galt4.
- udp-n-acetyl-d-glucosamine + keratan sulfate ii biosynthesis, precursor 7 -> H+ + udp c9h11n2o12p2 + keratan sulfate ii biosynthesis, precursor 8 in the Golgi apparatus. N-acetyllactosaminide beta-1,3-N-acetylglucosaminyltransferase, Golgi apparatus, encoded by B3gnt2 or B3gnt4 or B4gat1 or B3gnt7 or B3gntl1 or B3gnt3 or B3gnt8 or B3gnt9.
- keratan sulfate ii biosynthesis, precursor 8 + 3'-phosphoadenosine 5'-phosphosulfate; (2r,3s,4r,5r)-5-(6-amino-9h-purin-9-yl)-4-hydroxy-2-({[(sulfonatooxy)phosphinato]oxy}methyl)oxolan-3-yl phosphate -> H+ + keratan sulfate ii biosynthesis, precursor 9 + adenosine 3',5'-bismonophosphate in the Golgi apparatus. galactose/N-acetylglucosamine 6-O-sulfotransferase, Golgi apparatus, encoded by Chst2 or Chst4 or Chst6.
- udpgalactose + keratan sulfate ii biosynthesis, precursor 9 -> H+ + udp c9h11n2o12p2 + keratan sulfate ii biosynthesis, precursor 10 in the Golgi apparatus. beta-N-acetylglucosaminylglycopeptide beta-1,4-galactosyltransferase, Golgi, encoded by B4galt5 or B4galt1 or B4galt3 or B4galt2 or B4galt4.
- keratan sulfate ii biosynthesis, precursor 10 + 3'-phosphoadenosine 5'-phosphosulfate; (2r,3s,4r,5r)-5-(6-amino-9h-purin-9-yl)-4-hydroxy-2-({[(sulfonatooxy)phosphinato]oxy}methyl)oxolan-3-yl phosphate -> H+ + adenosine 3',5'-bismonophosphate + keratan sulfate ii (core 4-linked) in the Golgi apparatus. galactose/N-acetylglucosamine 6-O-sulfotransferase, Golgi apparatus, encoded by Chst1 or Chst3.
- cmp-n-acetylneuraminate + core2 g -> H+ + cmp c9h12n3o8p + keratan sulfate ii biosynthesis, precursor 1 in the Golgi apparatus. beta-galactoside alpha-2,3-sialyltransferase (core 2), encoded by St3gal4 or LOC100754088 or St3gal2 or LOC113830741.
- udpgalactose + keratan sulfate ii biosynthesis, precursor 1 -> H+ + udp c9h11n2o12p2 + keratan sulfate ii biosynthesis, precursor 2 in the Golgi apparatus. beta-N-acetylglucosaminylglycopeptide beta-1,4-galactosyltransferase, Golgi, encoded by B4galt5 or B4galt1 or B4galt3 or B4galt2 or B4galt4.
- udp-n-acetyl-d-glucosamine + keratan sulfate ii biosynthesis, precursor 2 -> H+ + udp c9h11n2o12p2 + keratan sulfate ii biosynthesis, precursor 3 in the Golgi apparatus. N-acetyllactosaminide beta-1,3-N-acetylglucosaminyltransferase, Golgi apparatus, encoded by B3gnt2 or B3gnt4 or B4gat1 or B3gnt7 or B3gntl1 or B3gnt3 or B3gnt8 or B3gnt9.
- udpgalactose + keratan sulfate ii biosynthesis, precursor 3 -> H+ + udp c9h11n2o12p2 + keratan sulfate ii biosynthesis, precursor 4 in the Golgi apparatus. beta-N-acetylglucosaminylglycopeptide beta-1,4-galactosyltransferase, Golgi, encoded by B4galt5 or B4galt1 or B4galt3 or B4galt2 or B4galt4.
- udp-n-acetyl-d-glucosamine + keratan sulfate ii biosynthesis, precursor 4 -> H+ + udp c9h11n2o12p2 + keratan sulfate ii biosynthesis, precursor 5 in the Golgi apparatus. N-acetyllactosaminide beta-1,3-N-acetylglucosaminyltransferase, Golgi apparatus, encoded by B3gnt2 or B3gnt4 or B4gat1 or B3gnt7 or B3gntl1 or B3gnt3 or B3gnt8 or B3gnt9.
- keratan sulfate ii biosynthesis, precursor 5 + 3'-phosphoadenosine 5'-phosphosulfate; (2r,3s,4r,5r)-5-(6-amino-9h-purin-9-yl)-4-hydroxy-2-({[(sulfonatooxy)phosphinato]oxy}methyl)oxolan-3-yl phosphate -> H+ + keratan sulfate ii biosynthesis, precursor 6 + adenosine 3',5'-bismonophosphate in the Golgi apparatus. galactose/N-acetylglucosamine 6-O-sulfotransferase, Golgi apparatus, encoded by Chst2 or Chst4 or Chst6.
- udpgalactose + keratan sulfate ii biosynthesis, precursor 6 -> H+ + udp c9h11n2o12p2 + keratan sulfate ii biosynthesis, precursor 7 in the Golgi apparatus. beta-N-acetylglucosaminylglycopeptide beta-1,4-galactosyltransferase, Golgi, encoded by B4galt5 or B4galt1 or B4galt3 or B4galt2 or B4galt4.
- udp-n-acetyl-d-glucosamine + keratan sulfate ii biosynthesis, precursor 7 -> H+ + udp c9h11n2o12p2 + keratan sulfate ii biosynthesis, precursor 8 in the Golgi apparatus. N-acetyllactosaminide beta-1,3-N-acetylglucosaminyltransferase, Golgi apparatus, encoded by B3gnt2 or B3gnt4 or B4gat1 or B3gnt7 or B3gntl1 or B3gnt3 or B3gnt8 or B3gnt9.
- keratan sulfate ii biosynthesis, precursor 8 + 3'-phosphoadenosine 5'-phosphosulfate; (2r,3s,4r,5r)-5-(6-amino-9h-purin-9-yl)-4-hydroxy-2-({[(sulfonatooxy)phosphinato]oxy}methyl)oxolan-3-yl phosphate -> H+ + keratan sulfate ii biosynthesis, precursor 9 + adenosine 3',5'-bismonophosphate in the Golgi apparatus. galactose/N-acetylglucosamine 6-O-sulfotransferase, Golgi apparatus, encoded by Chst2 or Chst4 or Chst6.
- udpgalactose + keratan sulfate ii biosynthesis, precursor 9 -> H+ + udp c9h11n2o12p2 + keratan sulfate ii biosynthesis, precursor 10 in the Golgi apparatus. beta-N-acetylglucosaminylglycopeptide beta-1,4-galactosyltransferase, Golgi, encoded by B4galt5 or B4galt1 or B4galt3 or B4galt2 or B4galt4.
- keratan sulfate ii biosynthesis, precursor 10 + 3'-phosphoadenosine 5'-phosphosulfate; (2r,3s,4r,5r)-5-(6-amino-9h-purin-9-yl)-4-hydroxy-2-({[(sulfonatooxy)phosphinato]oxy}methyl)oxolan-3-yl phosphate -> H+ + adenosine 3',5'-bismonophosphate + keratan sulfate ii (core 2-linked) in the Golgi apparatus. galactose/N-acetylglucosamine 6-O-sulfotransferase, Golgi apparatus, encoded by Chst1 or Chst3.
- cmp-n-acetylneuraminate + {[galactosyl-(1,4)-n-acetyl-glucosaminyl-(1,2)-mannosyl-(1,3)-],[n-acetyl-glucosaminyl-(1,2)-mannosyl-(1,6)-]mannosyl-(1,4)-n-acetyl-glucosaminyl-(1,4)-[fucosyl-(1,6)]-n-acetyl-glucosaminyl}asparagine -> H+ + cmp c9h12n3o8p + keratan sulfate i biosynthesis, precursor 1 in the Golgi apparatus. beta-galactoside alpha-2,3-sialyltransferase (complex N-glycan), encoded by St3gal3.
- udp-n-acetyl-d-glucosamine + keratan sulfate i biosynthesis, precursor 1 -> H+ + udp c9h11n2o12p2 + keratan sulfate i biosynthesis, precursor 2 in the Golgi apparatus. N-acetyllactosaminide beta-1,3-N-acetylglucosaminyltransferase, Golgi apparatus, encoded by B3gnt2 or B3gnt4 or B4gat1 or B3gnt7 or B3gntl1 or B3gnt3 or B3gnt8 or B3gnt9.
- udpgalactose + keratan sulfate i biosynthesis, precursor 2 -> H+ + udp c9h11n2o12p2 + keratan sulfate i biosynthesis, precursor 3 in the Golgi apparatus. beta-N-acetylglucosaminylglycopeptide beta-1,4-galactosyltransferase, Golgi, encoded by B4galt5 or B4galt1 or B4galt3 or B4galt2 or B4galt4.
- udp-n-acetyl-d-glucosamine + keratan sulfate i biosynthesis, precursor 3 -> H+ + udp c9h11n2o12p2 + keratan sulfate i biosynthesis, precursor 4 in the Golgi apparatus. N-acetyllactosaminide beta-1,3-N-acetylglucosaminyltransferase, Golgi apparatus, encoded by B3gnt2 or B3gnt4 or B4gat1 or B3gnt7 or B3gntl1 or B3gnt3 or B3gnt8 or B3gnt9.
- keratan sulfate i biosynthesis, precursor 4 + 3'-phosphoadenosine 5'-phosphosulfate; (2r,3s,4r,5r)-5-(6-amino-9h-purin-9-yl)-4-hydroxy-2-({[(sulfonatooxy)phosphinato]oxy}methyl)oxolan-3-yl phosphate -> H+ + keratan sulfate i biosynthesis, precursor 5 + adenosine 3',5'-bismonophosphate in the Golgi apparatus. galactose/N-acetylglucosamine 6-O-sulfotransferase, Golgi apparatus, encoded by Chst2 or Chst4 or Chst6.
- udpgalactose + keratan sulfate i biosynthesis, precursor 5 -> H+ + udp c9h11n2o12p2 + keratan sulfate i biosynthesis, precursor 6 in the Golgi apparatus. beta-N-acetylglucosaminylglycopeptide beta-1,4-galactosyltransferase, Golgi, encoded by B4galt5 or B4galt1 or B4galt3 or B4galt2 or B4galt4.
- udp-n-acetyl-d-glucosamine + keratan sulfate i biosynthesis, precursor 6 -> H+ + udp c9h11n2o12p2 + keratan sulfate i biosynthesis, precursor 7 in the Golgi apparatus. N-acetyllactosaminide beta-1,3-N-acetylglucosaminyltransferase, Golgi apparatus, encoded by B3gnt2 or B3gnt4 or B4gat1 or B3gnt7 or B3gntl1 or B3gnt3 or B3gnt8 or B3gnt9.
- keratan sulfate i biosynthesis, precursor 7 + 3'-phosphoadenosine 5'-phosphosulfate; (2r,3s,4r,5r)-5-(6-amino-9h-purin-9-yl)-4-hydroxy-2-({[(sulfonatooxy)phosphinato]oxy}methyl)oxolan-3-yl phosphate -> H+ + keratan sulfate i biosynthesis, precursor 8 + adenosine 3',5'-bismonophosphate in the Golgi apparatus. galactose/N-acetylglucosamine 6-O-sulfotransferase, Golgi apparatus, encoded by Chst2 or Chst4 or Chst6.
- udpgalactose + keratan sulfate i biosynthesis, precursor 8 -> H+ + udp c9h11n2o12p2 + keratan sulfate i biosynthesis, precursor 9 in the Golgi apparatus. beta-N-acetylglucosaminylglycopeptide beta-1,4-galactosyltransferase, Golgi, encoded by B4galt5 or B4galt1 or B4galt3 or B4galt2 or B4galt4.
- udp-n-acetyl-d-glucosamine + keratan sulfate i biosynthesis, precursor 9 -> H+ + udp c9h11n2o12p2 + keratan sulfate i biosynthesis, precursor 10 in the Golgi apparatus. N-acetyllactosaminide beta-1,3-N-acetylglucosaminyltransferase, Golgi apparatus, encoded by B3gnt2 or B3gnt4 or B4gat1 or B3gnt7 or B3gntl1 or B3gnt3 or B3gnt8 or B3gnt9.
- keratan sulfate i biosynthesis, precursor 10 + 3'-phosphoadenosine 5'-phosphosulfate; (2r,3s,4r,5r)-5-(6-amino-9h-purin-9-yl)-4-hydroxy-2-({[(sulfonatooxy)phosphinato]oxy}methyl)oxolan-3-yl phosphate -> H+ + keratan sulfate i biosynthesis, precursor 11 + adenosine 3',5'-bismonophosphate in the Golgi apparatus. galactose/N-acetylglucosamine 6-O-sulfotransferase, Golgi apparatus, encoded by Chst2 or Chst4 or Chst6.
- udpgalactose + keratan sulfate i biosynthesis, precursor 11 -> H+ + udp c9h11n2o12p2 + keratan sulfate i biosynthesis, precursor 12 in the Golgi apparatus. beta-N-acetylglucosaminylglycopeptide beta-1,4-galactosyltransferase, Golgi, encoded by B4galt5 or B4galt1 or B4galt3 or B4galt2 or B4galt4.
- udp-n-acetyl-d-glucosamine + keratan sulfate i biosynthesis, precursor 12 -> H+ + udp c9h11n2o12p2 + keratan sulfate i biosynthesis, precursor 13 in the Golgi apparatus. N-acetyllactosaminide beta-1,3-N-acetylglucosaminyltransferase, Golgi apparatus, encoded by B3gnt2 or B3gnt4 or B4gat1 or B3gnt7 or B3gntl1 or B3gnt3 or B3gnt8 or B3gnt9.
- keratan sulfate i biosynthesis, precursor 13 + 3'-phosphoadenosine 5'-phosphosulfate; (2r,3s,4r,5r)-5-(6-amino-9h-purin-9-yl)-4-hydroxy-2-({[(sulfonatooxy)phosphinato]oxy}methyl)oxolan-3-yl phosphate -> H+ + keratan sulfate i biosynthesis, precursor 14 + adenosine 3',5'-bismonophosphate in the Golgi apparatus. galactose/N-acetylglucosamine 6-O-sulfotransferase, Golgi apparatus, encoded by Chst2 or Chst4 or Chst6.
- udpgalactose + keratan sulfate i biosynthesis, precursor 14 -> H+ + udp c9h11n2o12p2 + keratan sulfate i biosynthesis, precursor 15 in the Golgi apparatus. beta-N-acetylglucosaminylglycopeptide beta-1,4-galactosyltransferase, Golgi, encoded by B4galt5 or B4galt1 or B4galt3 or B4galt2 or B4galt4.
- udp-n-acetyl-d-glucosamine + keratan sulfate i biosynthesis, precursor 15 -> H+ + udp c9h11n2o12p2 + keratan sulfate i biosynthesis, precursor 16 in the Golgi apparatus. N-acetyllactosaminide beta-1,3-N-acetylglucosaminyltransferase, Golgi apparatus, encoded by B3gnt2 or B3gnt4 or B4gat1 or B3gnt7 or B3gntl1 or B3gnt3 or B3gnt8 or B3gnt9.
- keratan sulfate i biosynthesis, precursor 16 + 3'-phosphoadenosine 5'-phosphosulfate; (2r,3s,4r,5r)-5-(6-amino-9h-purin-9-yl)-4-hydroxy-2-({[(sulfonatooxy)phosphinato]oxy}methyl)oxolan-3-yl phosphate -> H+ + keratan sulfate i biosynthesis, precursor 17 + adenosine 3',5'-bismonophosphate in the Golgi apparatus. galactose/N-acetylglucosamine 6-O-sulfotransferase, Golgi apparatus, encoded by Chst2 or Chst4 or Chst6.
- udpgalactose + keratan sulfate i biosynthesis, precursor 17 -> H+ + udp c9h11n2o12p2 + keratan sulfate i biosynthesis, precursor 18 in the Golgi apparatus. beta-N-acetylglucosaminylglycopeptide beta-1,4-galactosyltransferase, Golgi, encoded by B4galt5 or B4galt1 or B4galt3 or B4galt2 or B4galt4.
- udp-n-acetyl-d-glucosamine + keratan sulfate i biosynthesis, precursor 18 -> H+ + udp c9h11n2o12p2 + keratan sulfate i biosynthesis, precursor 19 in the Golgi apparatus. N-acetyllactosaminide beta-1,3-N-acetylglucosaminyltransferase, Golgi apparatus, encoded by B3gnt2 or B3gnt4 or B4gat1 or B3gnt7 or B3gntl1 or B3gnt3 or B3gnt8 or B3gnt9.
- keratan sulfate i biosynthesis, precursor 19 + 3'-phosphoadenosine 5'-phosphosulfate; (2r,3s,4r,5r)-5-(6-amino-9h-purin-9-yl)-4-hydroxy-2-({[(sulfonatooxy)phosphinato]oxy}methyl)oxolan-3-yl phosphate -> H+ + keratan sulfate i biosynthesis, precursor 20 + adenosine 3',5'-bismonophosphate in the Golgi apparatus. galactose/N-acetylglucosamine 6-O-sulfotransferase, Golgi apparatus, encoded by Chst2 or Chst4 or Chst6.
- udpgalactose + keratan sulfate i biosynthesis, precursor 20 -> H+ + udp c9h11n2o12p2 + keratan sulfate i biosynthesis, precursor 21 in the Golgi apparatus. beta-N-acetylglucosaminylglycopeptide beta-1,4-galactosyltransferase, Golgi, encoded by B4galt5 or B4galt1 or B4galt3 or B4galt2 or B4galt4.
- udp-n-acetyl-d-glucosamine + keratan sulfate i biosynthesis, precursor 21 -> H+ + udp c9h11n2o12p2 + keratan sulfate i biosynthesis, precursor 22 in the Golgi apparatus. N-acetyllactosaminide beta-1,3-N-acetylglucosaminyltransferase, Golgi apparatus, encoded by B3gnt2 or B3gnt4 or B4gat1 or B3gnt7 or B3gntl1 or B3gnt3 or B3gnt8 or B3gnt9.
- keratan sulfate i biosynthesis, precursor 22 + 3'-phosphoadenosine 5'-phosphosulfate; (2r,3s,4r,5r)-5-(6-amino-9h-purin-9-yl)-4-hydroxy-2-({[(sulfonatooxy)phosphinato]oxy}methyl)oxolan-3-yl phosphate -> H+ + keratan sulfate i biosynthesis, precursor 23 + adenosine 3',5'-bismonophosphate in the Golgi apparatus. galactose/N-acetylglucosamine 6-O-sulfotransferase, Golgi apparatus, encoded by Chst2 or Chst4 or Chst6.
- udpgalactose + keratan sulfate i biosynthesis, precursor 23 -> H+ + udp c9h11n2o12p2 + keratan sulfate i biosynthesis, precursor 24 in the Golgi apparatus. beta-N-acetylglucosaminylglycopeptide beta-1,4-galactosyltransferase, Golgi, encoded by B4galt5 or B4galt1 or B4galt3 or B4galt2 or B4galt4.
- udp-n-acetyl-d-glucosamine + keratan sulfate i biosynthesis, precursor 24 -> H+ + udp c9h11n2o12p2 + keratan sulfate i biosynthesis, precursor 25 in the Golgi apparatus. N-acetyllactosaminide beta-1,3-N-acetylglucosaminyltransferase, Golgi apparatus, encoded by B3gnt2 or B3gnt4 or B4gat1 or B3gnt7 or B3gntl1 or B3gnt3 or B3gnt8 or B3gnt9.
- keratan sulfate i biosynthesis, precursor 25 + 3'-phosphoadenosine 5'-phosphosulfate; (2r,3s,4r,5r)-5-(6-amino-9h-purin-9-yl)-4-hydroxy-2-({[(sulfonatooxy)phosphinato]oxy}methyl)oxolan-3-yl phosphate -> H+ + keratan sulfate i biosynthesis, precursor 26 + adenosine 3',5'-bismonophosphate in the Golgi apparatus. galactose/N-acetylglucosamine 6-O-sulfotransferase, Golgi apparatus, encoded by Chst2 or Chst4 or Chst6.
- udpgalactose + keratan sulfate i biosynthesis, precursor 26 -> H+ + udp c9h11n2o12p2 + keratan sulfate i biosynthesis, precursor 27 in the Golgi apparatus. beta-N-acetylglucosaminylglycopeptide beta-1,4-galactosyltransferase, Golgi, encoded by B4galt5 or B4galt1 or B4galt3 or B4galt2 or B4galt4.
- udp-n-acetyl-d-glucosamine + keratan sulfate i biosynthesis, precursor 27 -> H+ + udp c9h11n2o12p2 + keratan sulfate i biosynthesis, precursor 28 in the Golgi apparatus. N-acetyllactosaminide beta-1,3-N-acetylglucosaminyltransferase, Golgi apparatus, encoded by B3gnt2 or B3gnt4 or B4gat1 or B3gnt7 or B3gntl1 or B3gnt3 or B3gnt8 or B3gnt9.
- keratan sulfate i biosynthesis, precursor 28 + 3'-phosphoadenosine 5'-phosphosulfate; (2r,3s,4r,5r)-5-(6-amino-9h-purin-9-yl)-4-hydroxy-2-({[(sulfonatooxy)phosphinato]oxy}methyl)oxolan-3-yl phosphate -> H+ + keratan sulfate i biosynthesis, precursor 29 + adenosine 3',5'-bismonophosphate in the Golgi apparatus. galactose/N-acetylglucosamine 6-O-sulfotransferase, Golgi apparatus, encoded by Chst2 or Chst4 or Chst6.
- udpgalactose + keratan sulfate i biosynthesis, precursor 29 -> H+ + udp c9h11n2o12p2 + keratan sulfate i biosynthesis, precursor 30 in the Golgi apparatus. beta-N-acetylglucosaminylglycopeptide beta-1,4-galactosyltransferase, Golgi, encoded by B4galt5 or B4galt1 or B4galt3 or B4galt2 or B4galt4.
- udp-n-acetyl-d-glucosamine + keratan sulfate i biosynthesis, precursor 30 -> H+ + udp c9h11n2o12p2 + keratan sulfate i biosynthesis, precursor 31 in the Golgi apparatus. N-acetyllactosaminide beta-1,3-N-acetylglucosaminyltransferase, Golgi apparatus, encoded by B3gnt2 or B3gnt4 or B4gat1 or B3gnt7 or B3gntl1 or B3gnt3 or B3gnt8 or B3gnt9.
- keratan sulfate i biosynthesis, precursor 31 + 3'-phosphoadenosine 5'-phosphosulfate; (2r,3s,4r,5r)-5-(6-amino-9h-purin-9-yl)-4-hydroxy-2-({[(sulfonatooxy)phosphinato]oxy}methyl)oxolan-3-yl phosphate -> H+ + keratan sulfate i biosynthesis, precursor 32 + adenosine 3',5'-bismonophosphate in the Golgi apparatus. galactose/N-acetylglucosamine 6-O-sulfotransferase, Golgi apparatus, encoded by Chst2 or Chst4 or Chst6.
- udpgalactose + keratan sulfate i biosynthesis, precursor 32 -> H+ + udp c9h11n2o12p2 + keratan sulfate i biosynthesis, precursor 33 in the Golgi apparatus. beta-N-acetylglucosaminylglycopeptide beta-1,4-galactosyltransferase, Golgi, encoded by B4galt5 or B4galt1 or B4galt3 or B4galt2 or B4galt4.
- udp-n-acetyl-d-glucosamine + keratan sulfate i biosynthesis, precursor 33 -> H+ + udp c9h11n2o12p2 + keratan sulfate i biosynthesis, precursor 34 in the Golgi apparatus. N-acetyllactosaminide beta-1,3-N-acetylglucosaminyltransferase, Golgi apparatus, encoded by B3gnt2 or B3gnt4 or B4gat1 or B3gnt7 or B3gntl1 or B3gnt3 or B3gnt8 or B3gnt9.
- keratan sulfate i biosynthesis, precursor 34 + 3'-phosphoadenosine 5'-phosphosulfate; (2r,3s,4r,5r)-5-(6-amino-9h-purin-9-yl)-4-hydroxy-2-({[(sulfonatooxy)phosphinato]oxy}methyl)oxolan-3-yl phosphate -> H+ + keratan sulfate i biosynthesis, precursor 35 + adenosine 3',5'-bismonophosphate in the Golgi apparatus. galactose/N-acetylglucosamine 6-O-sulfotransferase, Golgi apparatus, encoded by Chst2 or Chst4 or Chst6.
- udpgalactose + keratan sulfate i biosynthesis, precursor 35 -> H+ + udp c9h11n2o12p2 + keratan sulfate i biosynthesis, precursor 36 in the Golgi apparatus. beta-N-acetylglucosaminylglycopeptide beta-1,4-galactosyltransferase, Golgi, encoded by B4galt5 or B4galt1 or B4galt3 or B4galt2 or B4galt4.
- keratan sulfate i biosynthesis, precursor 36 + 3'-phosphoadenosine 5'-phosphosulfate; (2r,3s,4r,5r)-5-(6-amino-9h-purin-9-yl)-4-hydroxy-2-({[(sulfonatooxy)phosphinato]oxy}methyl)oxolan-3-yl phosphate -> H+ + adenosine 3',5'-bismonophosphate + keratan sulfate i in the Golgi apparatus. galactose/N-acetylglucosamine 6-O-sulfotransferase, Golgi apparatus, encoded by Chst1 or Chst3.

Genes: B3gnt2, B3gnt4, B4gat1, B3gnt7, B3gntl1, B3gnt3, B3gnt8, B3gnt9, B4galt5, B4galt1, B4galt3, B4galt2, B4galt4, St3gal4, LOC100754088, St3gal2, LOC113830741, St3gal3, Chst2, Chst4, Chst6, Chst1, Chst3